Tyrosine metabolism in Candidatus Kinetoplastibacterium oncopeltii TCC290E
Subsystem of Path2Models BMID000000142710, a genome-scale metabolic model of Candidatus Kinetoplastibacterium oncopeltii TCC290E. It holds 3 reactions and 3 genes.
The model assigns no subsystems; reactions are grouped by the KEGG pathway of their KEGG reaction, so a group may be only a fragment of its pathway. Arrows are two-way because the pipeline did not curate directions.

1. L-tyrosine:2-oxoglutarate aminotransferase (MNXR32524_i), EC 2.6.1.1, 2.6.1.5, 2.6.1.57, 2.6.1.9
   2-oxoglutarate + L-tyrosine zwitterion ⇌ 3-(4-hydroxyphenyl)pyruvate + L-glutamate  (intracellular)
   Genes: CONE_0226 or CONE_0671 or CONE_0466

2. L-Tyrosine:oxygen oxidoreductase (deaminating) (MNXR14134_i), EC 1.4.3.2
   H(+) + H2O + dioxygen + L-tyrosine zwitterion ⇌ H(+) + NH4(+) + 3-(4-hydroxyphenyl)pyruvate + hydrogen peroxide  (intracellular)
   Genes: CONE_0226 or CONE_0466 or CONE_0671

3. L-tyrosine:pyruvate aminotransferase (MNXR18726_i), EC 2.6.1.58
   pyruvate + L-tyrosine zwitterion ⇌ 3-(4-hydroxyphenyl)pyruvate + L-alanine zwitterion  (intracellular)
   Genes: CONE_0226 or CONE_0466 or CONE_0671